One subsystem of AGORA2 Lactococcus garvieae 8831, a genome-scale metabolic model of Lactococcus garvieae 8831, version 2.01: 5 reactions and 5 genes.
Reactions are grouped by the subsystem they have in other AGORA2 strains.

reaction | equation | compartment | EC | gene rule | PMID
CMP-N-acetylneuraminate:alpha-N-acetylneuraminyl-2,3-beta-D-galactoside alpha-2,8-N-acetylneuraminyltransferase | CMP-N-acetyl-beta-neuraminate(2-) + alpha-N-acetylneuraminosyl-(2->3)-beta-D-galactosyl-(1->4)-beta-D-glucosylceramide(1-) ⇌ CMP + GD3 + H+ | cytoplasm | - | LG8831_RS0106215 | -
CMP-N-acetylneuraminate:alpha-N-acetylneuraminyl-2,3-beta-D-galactoside alpha-2,8-N-acetylneuraminyltransferase | alpha-N-Acetylneuraminyl-2,3-beta-D-galactosyl-R + CMP-N-acetyl-beta-neuraminate(2-) ⇌ alpha-N-Acetylneuraminyl-2,8-alpha-N-acetylneuraminyl-2,3-beta-D- galactosyl-R + CMP + H+ | cytoplasm | - | LG8831_RS0106215 | -
Acylneuraminyl hydrolase | N-acetylneuraminate + GT1b ⇌ GQ1 + H2O | cytoplasm | - | LG8831_RS0107095 or LG8831_RS0107345 or LG8831_RS0104380 | -
Acylneuraminyl hydrolase | N-acetylneuraminate + D-galactosyl-N-acylsphingosine + H+ ⇌ N-Acetylneuraminyl-Galactosylceramide + H2O | cytoplasm | - | LG8831_RS0107345 or LG8831_RS0107095 or LG8831_RS0104380 | -
D-Galactosyl-N-acetyl-D-galactosaminyl-(N-acetylneuraminyl)-D- galactosyl-D-glucosylceramide galactohydrolase | ganglioside GM1 + H2O ⇌ N-Acetyl-D-galactosaminyl-1,4-beta-N-acetylneuraminyl-2,3-alpha-D- galactosyl-1,4-beta-D-glucosylceramide + D-Galactose | cytoplasm | - | WP_019294111.1 | -

Subsystem: N-glycan degradation